One subsystem of GFM_MEintmetabat11576_SEED_model (celawson87/reverseEcology), a genome-scale metabolic model of an organism or community that the file does not name: 23 reactions and 9 genes.
The model file names no subsystems; reactions are grouped by the subsystem or pathway that their identifiers have in BiGG, VMH, KEGG or MetaCyc, so a group may be only a fragment of its pathway.

- H+ + Phosphate + Deoxyguanosine <=> Guanine + deoxyribose-1-phosphate in the cytosol_0. Deoxyguanosine:orthophosphate ribosyltransferase (EC 2.4.2.4), encoded by kb|g.236129.CDS.1116.
- Guanine + PRPP => GMP + PPi in the cytosol_0. GMP:pyrophosphate phosphoribosyltransferase (EC 2.4.2.7), encoded by kb|g.236129.CDS.395.
- H+ + Phosphate + Guanosine <=> Ribose 1-phosphate + Guanine in the cytosol_0. guanosine:orthophosphate ribosyltransferase (EC 2.4.2.15), encoded by kb|g.236129.CDS.1116.
- Guanine + H+ + H2O => XAN + NH3 in the cytosol_0. Guanine aminohydrolase (EC 3.5.4.3), encoded by kb|g.236129.CDS.820.
- H+ + Xanthosine + Phosphate <=> Ribose 1-phosphate + XAN in the cytosol_0. Xanthosine:orthophosphate ribosyltransferase (EC 2.4.2.1), encoded by kb|g.236129.CDS.1116.
- XAN + H2O + NAD => H+ + Urate + NADH in the cytosol_0. xanthine:NAD+ oxidoreductase (EC 1.1.1.204), encoded by unknown gene and kb|g.236129.CDS.352 and unknown gene.
- HYXN + H2O + NAD <=> H+ + XAN + NADH in the cytosol_0. Xanthine:NAD+ oxidoreductase (EC 1.1.1.204), encoded by kb|g.236129.CDS.352.
- XAN + PRPP => XMP + PPi in the cytosol_0. XMP:pyrophosphate phosphoribosyltransferase (EC 2.4.2.22), encoded by kb|g.236129.CDS.395.
- IMP + H2O + NAD <=> H+ + XMP + NADH in the cytosol_0. IMP:NAD+ oxidoreductase (EC 1.1.1.205), encoded by kb|g.236129.CDS.1037.
- H+ + Adenosine + Phosphate <=> Ribose 1-phosphate + Adenine in the cytosol_0. Adenosine:orthophosphate ribosyltransferase (EC 2.4.2.1), encoded by kb|g.236129.CDS.1116.
- Deoxyadenosine + H+ + Phosphate <=> Adenine + deoxyribose-1-phosphate in the cytosol_0. Deoxyadenosine:orthophosphate ribosyltransferase (EC 2.4.2.4), encoded by kb|g.236129.CDS.1116.
- H+ + Deoxyinosine + Phosphate <=> HYXN + deoxyribose-1-phosphate in the cytosol_0. Deoxyinosine:orthophosphate ribosyltransferase (EC 2.4.2.4), encoded by kb|g.236129.CDS.1116.
- Inosine + H+ + Phosphate <=> Ribose 1-phosphate + HYXN in the cytosol_0. inosine:orthophosphate ribosyltransferase (EC 2.4.2.15), encoded by kb|g.236129.CDS.1116.
- Deoxyadenosine + H+ + H2O => NH3 + Deoxyinosine in the cytosol_0. Deoxyadenosine aminohydrolase (EC 3.5.4.4), encoded by kb|g.236129.CDS.520.
- dAMP + ATP <=> dADP + ADP in the cytosol_0. ATP:AMP phosphotransferase (EC 2.7.4.3), encoded by kb|g.236129.CDS.367.
- SAICAR <=> AICAR + Fumarate in the cytosol_0. 1-(5'-Phosphoribosyl)-5-amino-4-(N-succinocarboxamide)-imidazole (EC 4.3.2.2), encoded by kb|g.236129.CDS.795.
- Adenylosuccinate <=> AMP + Fumarate in the cytosol_0. N6-(1,2-Dicarboxyethyl)AMP AMP-lyase (EC 4.3.2.2), encoded by kb|g.236129.CDS.795.
- H+ + H2O + Adenosine => Inosine + NH3 in the cytosol_0. Adenosine aminohydrolase (EC 3.5.4.4), encoded by kb|g.236129.CDS.520.
- AMP + ATP <=> 2 ADP in the cytosol_0. ATP:AMP phosphotransferase (EC 2.7.4.3), encoded by kb|g.236129.CDS.367.
- IMP + L-Aspartate + GTP => 2 H+ + Phosphate + Adenylosuccinate + GDP in the cytosol_0. IMP:L-aspartate ligase (GDP-forming) (EC 6.3.4.4), encoded by kb|g.236129.CDS.794.
- ATP + H2O => H+ + Phosphate + ADP in the cytosol_0. ATP phosphohydrolase (protein-secreting) (EC 3.6.3.50), encoded by unknown gene.
- H+ + 5-Hydroxy-2-oxo-4-ureido-2,5-dihydro-1H-imidazole-5-carboxylate => CO2 + (R)-Allantoin in the cytosol_0. rxn04457, encoded by unknown gene.
- H+ + 5-Hydroxy-2-oxo-4-ureido-2,5-dihydro-1H-imidazole-5-carboxylate => Allantoin + CO2 in the cytosol_0. rxn04456 (EC 4.1.1.-), encoded by unknown gene.

Genes: kb|g.236129.CDS.1116, kb|g.236129.CDS.520, kb|g.236129.CDS.395, kb|g.236129.CDS.367, kb|g.236129.CDS.795, kb|g.236129.CDS.352, kb|g.236129.CDS.1037, kb|g.236129.CDS.794, kb|g.236129.CDS.820

Subsystem: Purine metabolism